AGORA2 Escherichia coli DEC2E: CoA synthesis
Organism: Escherichia coli DEC2E
13 reactions and 11 genes.

1. ATP:Pantothenate 4-Phosphotransferase, EC 2.7.1.33
   ATP + pantetheine <=> ADP + proton + Pantetheine 4-phosphate  (cytosol)
   Genes: 868142.3.4214_7.peg

2. Phosphopantetheine Adenylyltransferase (Ec 2.7.7.3)
   ATP + proton + Pantetheine 4-phosphate => Dephospho-CoA + Diphosphate  (cytosol)
   Genes: 868142.3.3767_15.peg

3. Dephospho Coenzyme A Kinase, EC 2.7.1.24
   ATP + Dephospho-CoA => ADP + Coenzyme A + proton  (cytosol)
   Genes: 868142.3.150_12.peg

4. 2 dehydropantoate formaldehyde lyase 3 methyl 2 oxobutanoate forming
   2-Dehydropantoate <=> 3-methyl-2-oxobutanoate + formaldehyde  (cytosol)
   Genes: BD19_RS02485

5. 3-methyl-2-oxobutanoate hydroxymethyltransferase, EC 2.1.2.11
   3-methyl-2-oxobutanoate + Water + 5,10-Methylenetetrahydrofolate => 2-Dehydropantoate + 5,6,7,8-Tetrahydrofolate  (cytosol)
   Genes: 868142.3.182.peg

6. 2-dehydropantoate 2-reductase, EC 1.1.1.169
   2-Dehydropantoate + proton + Nicotinamide adenine dinucleotide phosphate - reduced => Nicotinamide adenine dinucleotide phosphate + (R)-Pantoate  (cytosol)
   Genes: 868142.3.457.peg

7. pantothenate synthase, EC 6.3.2.1
   beta-alanine + ATP + (R)-Pantoate => AMP + proton + (R)-Pantothenate + Diphosphate  (cytosol)
   Genes: 868142.3.181.peg

8. Pantothenate Kinase, EC 2.7.1.33
   ATP + (R)-Pantothenate => D-4-Phosphopantothenate + ADP + proton  (cytosol)
   Genes: 868142.3.4214_7.peg

9. Phosphopantothenate-Cysteine Ligase, EC 6.3.2.-, 6.3.2.5
   D-4-Phosphopantothenate + ATP + L-cysteine => N-((R)-4-Phosphopantothenoyl)-L-cysteine + AMP + proton + Diphosphate  (cytosol)
   Genes: BD19_RS04760

10. Phosphopantothenoylcysteine Decarboxylase, EC 4.1.1.36
   N-((R)-4-Phosphopantothenoyl)-L-cysteine + proton => Carbon dioxide + Pantetheine 4-phosphate  (cytosol)
   Genes: 868142.3.3772.peg

11. (R)-4-Phosphopantothenate:L-Cysteine Ligase Ec:6.3.2.5
   D-4-Phosphopantothenate + CTP + L-cysteine => N-((R)-4-Phosphopantothenoyl)-L-cysteine + CMP + proton + Diphosphate  (cytosol)
   Genes: 868142.3.3772.peg

12. acyl-carrier protein synthase, EC 2.7.8.7
   apoprotein + Coenzyme A => acyl carrier protein + proton + adenosine 3,5-bismonophosphate(4-)  (cytosol)
   Genes: BD19_RS10440

13. [acyl-carrier-protein] phosphodiesterase, EC 3.1.4.14
   acyl carrier protein + Water => apoprotein + proton + Pantetheine 4-phosphate  (cytosol)
   Genes: BD19_RS21750

Genes: BD19_RS02485, BD19_RS10440, BD19_RS21750, 868142.3.150_12.peg, 868142.3.457.peg, 868142.3.182.peg, 868142.3.181.peg, 868142.3.4214_7.peg, 868142.3.3772.peg, BD19_RS04760, 868142.3.3767_15.peg